KBase model GCF_000006845.1: genome-scale metabolic model of Neisseria gonorrhoeae FA 1090

The model has 877 reactions, 860 metabolites and 510 genes. Metabolites by compartment: cytosol 804, extracellular space 56.
The model file names no subsystems; reactions are grouped by the subsystem or pathway that their identifiers have in BiGG, VMH, KEGG or MetaCyc, so a group may be only a fragment of its pathway.

Subsystems (reactions, genes):
- Reactions with no subsystem: 202, 156
- Glycerophospholipid metabolism: 58, 11
- Exchange and demand reactions: 58, 0
- Purine metabolism: 33, 25
- Fatty acid biosynthesis: 29, 9
- Pyrimidine metabolism: 27, 26
- Transport: 23, 19
- Porphyrin and chlorophyll metabolism: 22, 9
- Transport, Inner Membrane: 22, 13
- Phenylalanine, tyrosine and tryptophan biosynthesis: 19, 18
- Lipopolysaccharide biosynthesis: 18, 13
- Glycine, serine and threonine metabolism: 17, 18
- Glycolysis / Gluconeogenesis: 16, 18
- Arginine and proline metabolism: 16, 11
- Folate biosynthesis: 15, 8
- Cysteine and methionine metabolism: 14, 9
- Ubiquinone and other terpenoid-quinone biosynthesis: 14, 9
- Terpenoid backbone biosynthesis: 12, 8
- Pantothenate and CoA biosynthesis: 11, 8
- Alanine, aspartate and glutamate metabolism: 11, 10
- Pentose phosphate pathway: 11, 11
- Citrate cycle (TCA cycle): 10, 8
- Histidine metabolism: 10, 11
- Lipopolysaccharide Biosynthesis / Recycling: 10, 0
- Riboflavin metabolism: 9, 6
- Nicotinate and nicotinamide metabolism: 9, 10
- Valine, leucine and isoleucine biosynthesis: 9, 7
- Pyruvate metabolism: 8, 8
- Vitamin B6 metabolism: 8, 6
- One carbon pool by folate: 8, 5
- Lysine biosynthesis: 8, 5
- Peptidoglycan biosynthesis: 7, 4
- Inorganic Ion Transport and Metabolism: 7, 6
- Streptomycin biosynthesis: 6, 7
- Thiamine metabolism: 6, 5
- Amino sugar and nucleotide sugar metabolism: 6, 5
- Cofactor and Prosthetic Group Biosynthesis: 5, 5
- Oxidative Phosphorylation: 5, 9
- Propanoate metabolism: 5, 6
- Glutathione metabolism: 3, 4
- Carotenoid biosynthesis: 3, 1
- Transport, extracellular: 3, 2
- Valine, leucine and isoleucine degradation: 3, 1
- Citric Acid Cycle: 3, 5
- Glyoxylate and dicarboxylate metabolism: 3, 3
- D-Glutamine and D-glutamate metabolism: 3, 3
- Biotin metabolism: 3, 3
- Cysteine Metabolism: 2, 2
- Lipid A-core biosynthesis (E. coli K-12): 2, 2
- Taurine and hypotaurine metabolism: 2, 3
- Inositol phosphate metabolism: 2, 2
- Methane metabolism: 2, 2
- Nitrogen metabolism: 2, 3
- Carbon fixation in photosynthetic organisms: 2, 2
- Butanoate metabolism: 2, 3
- superpathway of chorismate metabolism: 2, 1
- Lysine degradation: 2, 1
- Fructose and mannose metabolism: 2, 2
- D-Alanine metabolism: 2, 1
- beta-Alanine metabolism: 2, 2
- long-chain fatty acid activation: 2, 2
- S-adenosyl-L-methionine cycle I: 1, 1
- superpathway of (Kdo)2-lipid A biosynthesis: 1, 1
- (aminomethyl)phosphonate degradation: 1, 1
- Transport, Vacuolar: 1, 0
- Purine and Pyrimidine Biosynthesis: 1, 1
- Teichoic acid biosynthesis: 1, 1
- superpathway of phospholipid biosynthesis I (bacteria): 1, 2
- Peptidoglycan Metabolism: 1, 1
- Transport, Outer Membrane Porin: 1, 2
- Pentose and glucuronate interconversions: 1, 1
- 1,3-propanediol biosynthesis (engineered): 1, 1
- TCA cycle VII (acetate-producers): 1, 1
- Galactose metabolism: 1, 1
- Oxidoreduction of electron transfer metabolites: 1, 14
- rubber biosynthesis: 1, 1
- Alanine and Aspartate Metabolism: 1, 1
- heterolactic fermentation: 1, 1
- ATP biosynthesis: 1, 5
- superpathway of methylglyoxal degradation: 1, 2
- ophiobolin F biosynthesis: 1, 1
- aerobic respiration I (cytochrome c): 1, 4
- Quinone Biosynthesis: 1, 1
- Methionine and cysteine metabolism: 1, 1
- Carbon fixation pathways in prokaryotes: 1, 4
- Glycerolipid metabolism: 1, 2
- superpathway of cytosolic glycolysis (plants), pyruvate dehydrogenase and TCA cycle: 1, 3
- Channel-type facilitator: 1, 2
- Nucleotide Metabolism: 1, 1
- superpathway of histidine, purine, and pyrimidine biosynthesis: 1, 1
- Respiration: 1, 2
- pentose phosphate pathway (oxidative branch) I: 1, 1
- Fatty acid activation: 1, 2
- Benzoate degradation: 1, 1
- Phenylalanine metabolism: 1, 2
- Threonine and Lysine Metabolism: 1, 0
- L-lysine biosynthesis I: 1, 0
- Fatty acid synthesis: 1, 0
- Lipids: 1, 0
- L-isoleucine degradation I: 1, 0
- L-leucine degradation I: 1, 0
- Valine, leucine, and isoleucine metabolism: 1, 0

Biomass reaction GramNegativeBiomass auto biomass: 35.5403 H2O + 40.1102 ATP + 0.00309647 NAD + 0.00309647 NADP + 0.00309647 CoA + 0.00309647 FAD + 0.00309647 Pyridoxal phosphate + 0.00309647 S-Adenosyl-L-methionine + 0.219088 L-Glutamate + 0.00309647 Heme + 0.00309647 Mn2+ + 0.50987 Glycine + 0.00309647 Zn2+ + 0.427934 L-Alanine + 0.135407 GTP + 0.285438 L-Lysine + 0.200831 L-Aspartate + 0.00309647 GSH + 0.00309647 Sulfate + 0.246697 L-Arginine + 0.0841036 CTP + 0.219088 L-Glutamine + 0.179456 L-Serine + 0.00309647 TPP + 0.00309647 Cu2+ + 0.127801 L-Methionine + 0.0908319 UTP + 0.00309647 Ca2+ + 0.0472019 L-Tryptophan + 0.154519 L-Phenylalanine + 0.120677 L-Tyrosine + 0.0761465 L-Cysteine + 0.00309647 Tetrahydrofolate + 0.00309647 Cl- + 0.375389 L-Leucine + 0.0151551 dATP + 0.00309647 Putrescine + 0.0792636 L-Histidine + 0.184355 L-Proline + 0.200831 L-Asparagine + 0.00309647 Co2+ + 0.352233 L-Valine + 0.211073 L-Threonine + 0.00309647 Calomide + 0.00309647 10-Formyltetrahydrofolate + 0.00309647 K+ + 0.00309647 Riboflavin + 0.0168853 dGTP + 0.00309647 Mg + 0.00309647 Spermidine + 0.241799 L-Isoleucine + 0.00309647 5-Methyltetrahydrofolate + 0.0168853 dCTP + 0.0151551 TTP + 0.00309647 Siroheme + 0.0250106 Bactoprenyl diphosphate + 0.00309647 Fe2+ + 0.00309647 fe3 + 0.00309647 ACP + 0.00309647 2-Demethylmenaquinone 8 + 0.0250106 core oligosaccharide lipid A + 0.00309647 Menaquinone 8 + 0.010648 phosphatidylethanolamine dioctadecanoyl + 0.010648 Phosphatidylglycerol dioctadecanoyl + 0.00309647 Ubiquinone-8 + 0.0250106 Peptidoglycan polymer (n subunits) + 0.010648 Diisoheptadecanoylphosphatidylethanolamine + 0.010648 Dianteisoheptadecanoylphosphatidylethanolamine + 0.010648 Diisoheptadecanoylphosphatidylglycerol + 0.010648 Dianteisoheptadecanoylphosphatidylglycerol + 0.010648 Stearoylcardiolipin (B. subtilis) + 0.010648 Isoheptadecanoylcardiolipin (B. subtilis) + 0.010648 Anteisoheptadecanoylcardiolipin (B. subtilis) + Protein biosynthesis + DNA replication + RNA transcription => 40 ADP + 39.9969 Phosphate + 0.484599 PPi + 40 H+ + 0.00309647 Dimethylbenzimidazole + 0.00309647 Cobinamide + Biomass + 0.00309647 apo-ACP + 0.0250106 Peptidoglycan polymer (n-1 subunits)